Reactions with no subsystem in Saccharomyces cerevisiae S288C (part 19 of 132)
Subsystem of modelSCE_BGL (edkerk/pcSecYeastSpecies), a genome-scale metabolic model of Saccharomyces cerevisiae S288C. It holds 21256 reactions and 874 genes.

3432. PC (1-18:1, 2-18:1) diacylglycerol (1-16:0, 2-16:1) acyltransferase, ER membrane (r_2955_fwd)
   diglyceride (1-16:0, 2-16:1) + phosphatidylcholine (1-18:1, 2-18:1) => triglyceride (1-16:0, 2-16:1, 3-18:1) + 1-acylglycerophosphocholine (18:1)  (endoplasmic reticulum membrane)
   Genes: LRO1

3433. PC (1-18:1, 2-18:1) diacylglycerol (1-18:0, 2-16:1) acyltransferase, ER membrane (r_2971_rvs)
   triglyceride (1-18:0, 2-16:1, 3-18:1) + 1-acylglycerophosphocholine (18:1) => diglyceride (1-18:0, 2-16:1) + phosphatidylcholine (1-18:1, 2-18:1)  (endoplasmic reticulum membrane)
   Genes: LRO1

3434. PE (1-18:1, 2-16:1) diacylglycerol (1-18:0, 2-16:1) acyltransferase, ER membrane (r_2903_fwd)
   diglyceride (1-18:0, 2-16:1) + phosphatidylethanolamine (1-18:1, 2-16:1) => triglyceride (1-18:0, 2-16:1, 3-16:1) + 1-acylglycerophosphoethanolamine (18:1)  (endoplasmic reticulum membrane)
   Genes: LRO1

3435. PE (1-18:1, 2-18:1) diacylglycerol (1-18:1, 2-16:1) acyltransferase, ER membrane (r_2915_rvs)
   triglyceride (1-18:1, 2-16:1, 3-18:1) + 1-acylglycerophosphoethanolamine (18:1) => diglyceride (1-18:1, 2-16:1) + phosphatidylethanolamine (1-18:1, 2-18:1)  (endoplasmic reticulum membrane)
   Genes: LRO1

3436. cholinephosphotransferase (1-18:1, 2-16:1), ER membrane (r_2531_1)
   diglyceride (1-18:1, 2-16:1) + CDP-choline => H+ + CMP + phosphatidylcholine (1-18:1, 2-16:1)  (endoplasmic reticulum membrane)
   Genes: EPT1

3437. PC (1-18:1, 2-16:1) diacylglycerol (1-16:1, 2-16:1) acyltransferase, ER membrane (r_2959_fwd)
   diglyceride (1-16:1, 2-16:1) + phosphatidylcholine (1-18:1, 2-16:1) => triglyceride (1-16:1, 2-16:1, 3-16:1) + 1-acylglycerophosphocholine (18:1)  (endoplasmic reticulum membrane)
   Genes: LRO1

3438. PC (1-18:1, 2-16:1) diacylglycerol (1-18:1, 2-16:1) acyltransferase, ER membrane (r_2975_rvs)
   triglyceride (1-18:1, 2-16:1, 3-16:1) + 1-acylglycerophosphocholine (18:1) => diglyceride (1-18:1, 2-16:1) + phosphatidylcholine (1-18:1, 2-16:1)  (endoplasmic reticulum membrane)
   Genes: LRO1

3439. cholinephosphotransferase (1-18:1, 2-16:1), ER membrane (r_2531_2)
   diglyceride (1-18:1, 2-16:1) + CDP-choline => H+ + CMP + phosphatidylcholine (1-18:1, 2-16:1)  (endoplasmic reticulum membrane)
   Genes: CPT1

3440. PC (1-18:1, 2-16:1) diacylglycerol (1-18:0, 2-16:1) acyltransferase, ER membrane (r_2967_fwd)
   diglyceride (1-18:0, 2-16:1) + phosphatidylcholine (1-18:1, 2-16:1) => triglyceride (1-18:0, 2-16:1, 3-16:1) + 1-acylglycerophosphocholine (18:1)  (endoplasmic reticulum membrane)
   Genes: LRO1

3441. PC (1-18:1, 2-18:1) diacylglycerol (1-18:1, 2-16:1) acyltransferase, ER membrane (r_2979_rvs)
   triglyceride (1-18:1, 2-16:1, 3-18:1) + 1-acylglycerophosphocholine (18:1) => diglyceride (1-18:1, 2-16:1) + phosphatidylcholine (1-18:1, 2-18:1)  (endoplasmic reticulum membrane)
   Genes: LRO1

3442. PE (1-16:0, 2-16:1) diacylglycerol (1-18:1, 2-16:1) acyltransferase, ER membrane (r_2908_fwd)
   diglyceride (1-18:1, 2-16:1) + phosphatidylethanolamine (1-16:0, 2-16:1) => triglyceride (1-18:1, 2-16:1, 3-16:1) + 1-acylglycerophosphoethanolamine (16:0)  (endoplasmic reticulum membrane)
   Genes: LRO1

3443. PC (1-16:0, 2-16:1) diacylglycerol (1-18:1, 2-16:1) acyltransferase, ER membrane (r_2972_rvs)
   triglyceride (1-18:1, 2-16:1, 3-16:1) + 1-acylglycerophosphocholine (16:0) => diglyceride (1-18:1, 2-16:1) + phosphatidylcholine (1-16:0, 2-16:1)  (endoplasmic reticulum membrane)
   Genes: LRO1

3444. PE (1-16:1, 2-16:1) diacylglycerol (1-18:1, 2-16:1) acyltransferase, ER membrane (r_2909_fwd)
   diglyceride (1-18:1, 2-16:1) + phosphatidylethanolamine (1-16:1, 2-16:1) => triglyceride (1-18:1, 2-16:1, 3-16:1) + 1-acylglycerophosphoethanolamine (16:1)  (endoplasmic reticulum membrane)
   Genes: LRO1

3445. PC (1-16:1, 2-16:1) diacylglycerol (1-18:1, 2-16:1) acyltransferase, ER membrane (r_2973_rvs)
   triglyceride (1-18:1, 2-16:1, 3-16:1) + 1-acylglycerophosphocholine (16:1) => diglyceride (1-18:1, 2-16:1) + phosphatidylcholine (1-16:1, 2-16:1)  (endoplasmic reticulum membrane)
   Genes: LRO1

3446. PE (1-18:0, 2-16:1) diacylglycerol (1-18:1, 2-16:1) acyltransferase, ER membrane (r_2910_fwd)
   diglyceride (1-18:1, 2-16:1) + phosphatidylethanolamine (1-18:0, 2-16:1) => triglyceride (1-18:1, 2-16:1, 3-16:1) + 1-acylglycerophosphoethanolamine (18:0)  (endoplasmic reticulum membrane)
   Genes: LRO1

3447. PC (1-18:0, 2-16:1) diacylglycerol (1-18:1, 2-16:1) acyltransferase, ER membrane (r_2974_rvs)
   triglyceride (1-18:1, 2-16:1, 3-16:1) + 1-acylglycerophosphocholine (18:0) => diglyceride (1-18:1, 2-16:1) + phosphatidylcholine (1-18:0, 2-16:1)  (endoplasmic reticulum membrane)
   Genes: LRO1

3448. PE (1-18:1, 2-16:1) diacylglycerol (1-18:1, 2-16:1) acyltransferase, ER membrane (r_2911_fwd)
   diglyceride (1-18:1, 2-16:1) + phosphatidylethanolamine (1-18:1, 2-16:1) => triglyceride (1-18:1, 2-16:1, 3-16:1) + 1-acylglycerophosphoethanolamine (18:1)  (endoplasmic reticulum membrane)
   Genes: LRO1

3449. PE (1-18:1, 2-18:1) diacylglycerol (1-16:0, 2-18:1) acyltransferase, ER membrane (r_2923_rvs)
   triglyceride (1-16:0, 2-18:1, 3-18:1) + 1-acylglycerophosphoethanolamine (18:1) => diglyceride (1-16:0, 2-18:1) + phosphatidylethanolamine (1-18:1, 2-18:1)  (endoplasmic reticulum membrane)
   Genes: LRO1

3450. cholinephosphotransferase (1-16:0, 2-18:1), ER membrane (r_2532_1)
   diglyceride (1-16:0, 2-18:1) + CDP-choline => H+ + CMP + phosphatidylcholine (1-16:0, 2-18:1)  (endoplasmic reticulum membrane)
   Genes: EPT1

3451. PC (1-16:0, 2-18:1) diacylglycerol (1-16:1, 2-16:1) acyltransferase, ER membrane (r_2960_fwd)
   diglyceride (1-16:1, 2-16:1) + phosphatidylcholine (1-16:0, 2-18:1) => triglyceride (1-16:1, 2-16:1, 3-18:1) + 1-acylglycerophosphocholine (16:0)  (endoplasmic reticulum membrane)
   Genes: LRO1

3452. PC (1-16:0, 2-18:1) diacylglycerol (1-18:0, 2-16:1) acyltransferase, ER membrane (r_2968_rvs)
   triglyceride (1-18:0, 2-16:1, 3-18:1) + 1-acylglycerophosphocholine (16:0) => diglyceride (1-18:0, 2-16:1) + phosphatidylcholine (1-16:0, 2-18:1)  (endoplasmic reticulum membrane)
   Genes: LRO1

3453. PE (1-16:0, 2-18:1) diacylglycerol (1-18:0, 2-16:1) acyltransferase, ER membrane (r_2904_fwd)
   diglyceride (1-18:0, 2-16:1) + phosphatidylethanolamine (1-16:0, 2-18:1) => triglyceride (1-18:0, 2-16:1, 3-18:1) + 1-acylglycerophosphoethanolamine (16:0)  (endoplasmic reticulum membrane)
   Genes: LRO1

3454. PC (1-16:1, 2-18:1) diacylglycerol (1-18:0, 2-16:1) acyltransferase, ER membrane (r_2969_rvs)
   triglyceride (1-18:0, 2-16:1, 3-18:1) + 1-acylglycerophosphocholine (16:1) => diglyceride (1-18:0, 2-16:1) + phosphatidylcholine (1-16:1, 2-18:1)  (endoplasmic reticulum membrane)
   Genes: LRO1

3455. PE (1-16:1, 2-18:1) diacylglycerol (1-18:0, 2-16:1) acyltransferase, ER membrane (r_2905_fwd)
   diglyceride (1-18:0, 2-16:1) + phosphatidylethanolamine (1-16:1, 2-18:1) => triglyceride (1-18:0, 2-16:1, 3-18:1) + 1-acylglycerophosphoethanolamine (16:1)  (endoplasmic reticulum membrane)
   Genes: LRO1

3456. PC (1-18:0, 2-18:1) diacylglycerol (1-18:0, 2-16:1) acyltransferase, ER membrane (r_2970_rvs)
   triglyceride (1-18:0, 2-16:1, 3-18:1) + 1-acylglycerophosphocholine (18:0) => diglyceride (1-18:0, 2-16:1) + phosphatidylcholine (1-18:0, 2-18:1)  (endoplasmic reticulum membrane)
   Genes: LRO1

3457. PE (1-18:0, 2-18:1) diacylglycerol (1-18:0, 2-16:1) acyltransferase, ER membrane (r_2906_fwd)
   diglyceride (1-18:0, 2-16:1) + phosphatidylethanolamine (1-18:0, 2-18:1) => triglyceride (1-18:0, 2-16:1, 3-18:1) + 1-acylglycerophosphoethanolamine (18:0)  (endoplasmic reticulum membrane)
   Genes: LRO1

3458. PE (1-18:1, 2-18:1) diacylglycerol (1-18:0, 2-16:1) acyltransferase, ER membrane (r_2907_fwd)
   diglyceride (1-18:0, 2-16:1) + phosphatidylethanolamine (1-18:1, 2-18:1) => triglyceride (1-18:0, 2-16:1, 3-18:1) + 1-acylglycerophosphoethanolamine (18:1)  (endoplasmic reticulum membrane)
   Genes: LRO1

3459. PE (1-18:1, 2-18:1) diacylglycerol (1-16:1, 2-18:1) acyltransferase, ER membrane (r_2931_rvs)
   triglyceride (1-16:1, 2-18:1, 3-18:1) + 1-acylglycerophosphoethanolamine (18:1) => diglyceride (1-16:1, 2-18:1) + phosphatidylethanolamine (1-18:1, 2-18:1)  (endoplasmic reticulum membrane)
   Genes: LRO1

3460. cholinephosphotransferase (1-16:1, 2-18:1), ER membrane (r_2533_1)
   diglyceride (1-16:1, 2-18:1) + CDP-choline => H+ + CMP + phosphatidylcholine (1-16:1, 2-18:1)  (endoplasmic reticulum membrane)
   Genes: EPT1

3461. PC (1-16:1, 2-18:1) diacylglycerol (1-16:1, 2-16:1) acyltransferase, ER membrane (r_2961_fwd)
   diglyceride (1-16:1, 2-16:1) + phosphatidylcholine (1-16:1, 2-18:1) => triglyceride (1-16:1, 2-16:1, 3-18:1) + 1-acylglycerophosphocholine (16:1)  (endoplasmic reticulum membrane)
   Genes: LRO1

3462. PC (1-16:1, 2-18:1) diacylglycerol (1-18:1, 2-16:1) acyltransferase, ER membrane (r_2977_rvs)
   triglyceride (1-18:1, 2-16:1, 3-18:1) + 1-acylglycerophosphocholine (16:1) => diglyceride (1-18:1, 2-16:1) + phosphatidylcholine (1-16:1, 2-18:1)  (endoplasmic reticulum membrane)
   Genes: LRO1

3463. PE (1-16:0, 2-18:1) diacylglycerol (1-18:1, 2-16:1) acyltransferase, ER membrane (r_2912_fwd)
   diglyceride (1-18:1, 2-16:1) + phosphatidylethanolamine (1-16:0, 2-18:1) => triglyceride (1-18:1, 2-16:1, 3-18:1) + 1-acylglycerophosphoethanolamine (16:0)  (endoplasmic reticulum membrane)
   Genes: LRO1

3464. PC (1-16:0, 2-18:1) diacylglycerol (1-18:1, 2-16:1) acyltransferase, ER membrane (r_2976_rvs)
   triglyceride (1-18:1, 2-16:1, 3-18:1) + 1-acylglycerophosphocholine (16:0) => diglyceride (1-18:1, 2-16:1) + phosphatidylcholine (1-16:0, 2-18:1)  (endoplasmic reticulum membrane)
   Genes: LRO1

3465. PE (1-16:1, 2-18:1) diacylglycerol (1-18:1, 2-16:1) acyltransferase, ER membrane (r_2913_fwd)
   diglyceride (1-18:1, 2-16:1) + phosphatidylethanolamine (1-16:1, 2-18:1) => triglyceride (1-18:1, 2-16:1, 3-18:1) + 1-acylglycerophosphoethanolamine (16:1)  (endoplasmic reticulum membrane)
   Genes: LRO1

3466. PC (1-18:0, 2-18:1) diacylglycerol (1-18:1, 2-16:1) acyltransferase, ER membrane (r_2978_rvs)
   triglyceride (1-18:1, 2-16:1, 3-18:1) + 1-acylglycerophosphocholine (18:0) => diglyceride (1-18:1, 2-16:1) + phosphatidylcholine (1-18:0, 2-18:1)  (endoplasmic reticulum membrane)
   Genes: LRO1

3467. PE (1-18:0, 2-18:1) diacylglycerol (1-18:1, 2-16:1) acyltransferase, ER membrane (r_2914_fwd)
   diglyceride (1-18:1, 2-16:1) + phosphatidylethanolamine (1-18:0, 2-18:1) => triglyceride (1-18:1, 2-16:1, 3-18:1) + 1-acylglycerophosphoethanolamine (18:0)  (endoplasmic reticulum membrane)
   Genes: LRO1

3468. PE (1-18:1, 2-18:1) diacylglycerol (1-18:1, 2-16:1) acyltransferase, ER membrane (r_2915_fwd)
   diglyceride (1-18:1, 2-16:1) + phosphatidylethanolamine (1-18:1, 2-18:1) => triglyceride (1-18:1, 2-16:1, 3-18:1) + 1-acylglycerophosphoethanolamine (18:1)  (endoplasmic reticulum membrane)
   Genes: LRO1

3469. PE (1-18:1, 2-18:1) diacylglycerol (1-18:0, 2-18:1) acyltransferase, ER membrane (r_2939_rvs)
   triglyceride (1-18:0, 2-18:1, 3-18:1) + 1-acylglycerophosphoethanolamine (18:1) => diglyceride (1-18:0, 2-18:1) + phosphatidylethanolamine (1-18:1, 2-18:1)  (endoplasmic reticulum membrane)
   Genes: LRO1

3470. cholinephosphotransferase (1-18:0, 2-18:1), ER membrane (r_2534_1)
   diglyceride (1-18:0, 2-18:1) + CDP-choline => H+ + CMP + phosphatidylcholine (1-18:0, 2-18:1)  (endoplasmic reticulum membrane)
   Genes: EPT1

3471. PC (1-18:0, 2-18:1) diacylglycerol (1-16:1, 2-16:1) acyltransferase, ER membrane (r_2962_fwd)
   diglyceride (1-16:1, 2-16:1) + phosphatidylcholine (1-18:0, 2-18:1) => triglyceride (1-16:1, 2-16:1, 3-18:1) + 1-acylglycerophosphocholine (18:0)  (endoplasmic reticulum membrane)
   Genes: LRO1

3472. PC (1-18:0, 2-16:1) diacylglycerol (1-16:0, 2-18:1) acyltransferase, ER membrane (r_2982_rvs)
   triglyceride (1-16:0, 2-18:1, 3-16:1) + 1-acylglycerophosphocholine (18:0) => diglyceride (1-16:0, 2-18:1) + phosphatidylcholine (1-18:0, 2-16:1)  (endoplasmic reticulum membrane)
   Genes: LRO1

3473. cholinephosphotransferase (1-16:0, 2-18:1), ER membrane (r_2532_2)
   diglyceride (1-16:0, 2-18:1) + CDP-choline => H+ + CMP + phosphatidylcholine (1-16:0, 2-18:1)  (endoplasmic reticulum membrane)
   Genes: CPT1

3474. PC (1-16:0, 2-18:1) diacylglycerol (1-18:0, 2-16:1) acyltransferase, ER membrane (r_2968_fwd)
   diglyceride (1-18:0, 2-16:1) + phosphatidylcholine (1-16:0, 2-18:1) => triglyceride (1-18:0, 2-16:1, 3-18:1) + 1-acylglycerophosphocholine (16:0)  (endoplasmic reticulum membrane)
   Genes: LRO1

3475. PC (1-16:0, 2-16:1) diacylglycerol (1-16:0, 2-18:1) acyltransferase, ER membrane (r_2980_rvs)
   triglyceride (1-16:0, 2-18:1, 3-16:1) + 1-acylglycerophosphocholine (16:0) => diglyceride (1-16:0, 2-18:1) + phosphatidylcholine (1-16:0, 2-16:1)  (endoplasmic reticulum membrane)
   Genes: LRO1

3476. PE (1-16:0, 2-16:1) diacylglycerol (1-16:0, 2-18:1) acyltransferase, ER membrane (r_2916_fwd)
   diglyceride (1-16:0, 2-18:1) + phosphatidylethanolamine (1-16:0, 2-16:1) => triglyceride (1-16:0, 2-18:1, 3-16:1) + 1-acylglycerophosphoethanolamine (16:0)  (endoplasmic reticulum membrane)
   Genes: LRO1

3477. PC (1-16:1, 2-16:1) diacylglycerol (1-16:0, 2-18:1) acyltransferase, ER membrane (r_2981_rvs)
   triglyceride (1-16:0, 2-18:1, 3-16:1) + 1-acylglycerophosphocholine (16:1) => diglyceride (1-16:0, 2-18:1) + phosphatidylcholine (1-16:1, 2-16:1)  (endoplasmic reticulum membrane)
   Genes: LRO1

3478. PE (1-16:1, 2-16:1) diacylglycerol (1-16:0, 2-18:1) acyltransferase, ER membrane (r_2917_fwd)
   diglyceride (1-16:0, 2-18:1) + phosphatidylethanolamine (1-16:1, 2-16:1) => triglyceride (1-16:0, 2-18:1, 3-16:1) + 1-acylglycerophosphoethanolamine (16:1)  (endoplasmic reticulum membrane)
   Genes: LRO1

3479. PC (1-18:1, 2-16:1) diacylglycerol (1-16:0, 2-18:1) acyltransferase, ER membrane (r_2983_rvs)
   triglyceride (1-16:0, 2-18:1, 3-16:1) + 1-acylglycerophosphocholine (18:1) => diglyceride (1-16:0, 2-18:1) + phosphatidylcholine (1-18:1, 2-16:1)  (endoplasmic reticulum membrane)
   Genes: LRO1

3480. PE (1-18:0, 2-16:1) diacylglycerol (1-16:0, 2-18:1) acyltransferase, ER membrane (r_2918_fwd)
   diglyceride (1-16:0, 2-18:1) + phosphatidylethanolamine (1-18:0, 2-16:1) => triglyceride (1-16:0, 2-18:1, 3-16:1) + 1-acylglycerophosphoethanolamine (18:0)  (endoplasmic reticulum membrane)
   Genes: LRO1

3481. PE (1-18:1, 2-16:1) diacylglycerol (1-16:0, 2-18:1) acyltransferase, ER membrane (r_2919_fwd)
   diglyceride (1-16:0, 2-18:1) + phosphatidylethanolamine (1-18:1, 2-16:1) => triglyceride (1-16:0, 2-18:1, 3-16:1) + 1-acylglycerophosphoethanolamine (18:1)  (endoplasmic reticulum membrane)
   Genes: LRO1

3482. PE (1-18:1, 2-18:1) diacylglycerol (1-18:1, 2-18:1) acyltransferase, ER membrane (r_2947_rvs)
   triglyceride (1-18:1, 2-18:1, 3-18:1) + 1-acylglycerophosphoethanolamine (18:1) => diglyceride (1-18:1, 2-18:1) + phosphatidylethanolamine (1-18:1, 2-18:1)  (endoplasmic reticulum membrane)
   Genes: LRO1

3483. cholinephosphotransferase (1-18:1, 2-18:1), ER membrane (r_2535_1)
   diglyceride (1-18:1, 2-18:1) + CDP-choline => H+ + CMP + phosphatidylcholine (1-18:1, 2-18:1)  (endoplasmic reticulum membrane)
   Genes: EPT1

3484. PC (1-18:1, 2-18:1) diacylglycerol (1-16:1, 2-16:1) acyltransferase, ER membrane (r_2963_fwd)
   diglyceride (1-16:1, 2-16:1) + phosphatidylcholine (1-18:1, 2-18:1) => triglyceride (1-16:1, 2-16:1, 3-18:1) + 1-acylglycerophosphocholine (18:1)  (endoplasmic reticulum membrane)
   Genes: LRO1

3485. PC (1-18:1, 2-18:1) diacylglycerol (1-16:0, 2-18:1) acyltransferase, ER membrane (r_2987_rvs)
   triglyceride (1-16:0, 2-18:1, 3-18:1) + 1-acylglycerophosphocholine (18:1) => diglyceride (1-16:0, 2-18:1) + phosphatidylcholine (1-18:1, 2-18:1)  (endoplasmic reticulum membrane)
   Genes: LRO1

3486. PE (1-16:0, 2-18:1) diacylglycerol (1-16:0, 2-18:1) acyltransferase, ER membrane (r_2920_fwd)
   diglyceride (1-16:0, 2-18:1) + phosphatidylethanolamine (1-16:0, 2-18:1) => triglyceride (1-16:0, 2-18:1, 3-18:1) + 1-acylglycerophosphoethanolamine (16:0)  (endoplasmic reticulum membrane)
   Genes: LRO1

3487. PC (1-16:0, 2-18:1) diacylglycerol (1-16:0, 2-18:1) acyltransferase, ER membrane (r_2984_rvs)
   triglyceride (1-16:0, 2-18:1, 3-18:1) + 1-acylglycerophosphocholine (16:0) => diglyceride (1-16:0, 2-18:1) + phosphatidylcholine (1-16:0, 2-18:1)  (endoplasmic reticulum membrane)
   Genes: LRO1

3488. PE (1-16:1, 2-18:1) diacylglycerol (1-16:0, 2-18:1) acyltransferase, ER membrane (r_2921_fwd)
   diglyceride (1-16:0, 2-18:1) + phosphatidylethanolamine (1-16:1, 2-18:1) => triglyceride (1-16:0, 2-18:1, 3-18:1) + 1-acylglycerophosphoethanolamine (16:1)  (endoplasmic reticulum membrane)
   Genes: LRO1

3489. PC (1-16:1, 2-18:1) diacylglycerol (1-16:0, 2-18:1) acyltransferase, ER membrane (r_2985_rvs)
   triglyceride (1-16:0, 2-18:1, 3-18:1) + 1-acylglycerophosphocholine (16:1) => diglyceride (1-16:0, 2-18:1) + phosphatidylcholine (1-16:1, 2-18:1)  (endoplasmic reticulum membrane)
   Genes: LRO1

3490. PE (1-18:0, 2-18:1) diacylglycerol (1-16:0, 2-18:1) acyltransferase, ER membrane (r_2922_fwd)
   diglyceride (1-16:0, 2-18:1) + phosphatidylethanolamine (1-18:0, 2-18:1) => triglyceride (1-16:0, 2-18:1, 3-18:1) + 1-acylglycerophosphoethanolamine (18:0)  (endoplasmic reticulum membrane)
   Genes: LRO1

3491. PC (1-18:0, 2-18:1) diacylglycerol (1-16:0, 2-18:1) acyltransferase, ER membrane (r_2986_rvs)
   triglyceride (1-16:0, 2-18:1, 3-18:1) + 1-acylglycerophosphocholine (18:0) => diglyceride (1-16:0, 2-18:1) + phosphatidylcholine (1-18:0, 2-18:1)  (endoplasmic reticulum membrane)
   Genes: LRO1

3492. PE (1-18:1, 2-18:1) diacylglycerol (1-16:0, 2-18:1) acyltransferase, ER membrane (r_2923_fwd)
   diglyceride (1-16:0, 2-18:1) + phosphatidylethanolamine (1-18:1, 2-18:1) => triglyceride (1-16:0, 2-18:1, 3-18:1) + 1-acylglycerophosphoethanolamine (18:1)  (endoplasmic reticulum membrane)
   Genes: LRO1

3493. PC (1-16:0, 2-16:1) diacylglycerol (1-16:0, 2-18:1) acyltransferase, ER membrane (r_2980_fwd)
   diglyceride (1-16:0, 2-18:1) + phosphatidylcholine (1-16:0, 2-16:1) => triglyceride (1-16:0, 2-18:1, 3-16:1) + 1-acylglycerophosphocholine (16:0)  (endoplasmic reticulum membrane)
   Genes: LRO1

3494. PC (1-16:0, 2-16:1) diacylglycerol (1-16:1, 2-18:1) acyltransferase, ER membrane (r_2988_rvs)
   triglyceride (1-16:1, 2-18:1, 3-16:1) + 1-acylglycerophosphocholine (16:0) => diglyceride (1-16:1, 2-18:1) + phosphatidylcholine (1-16:0, 2-16:1)  (endoplasmic reticulum membrane)
   Genes: LRO1

3495. cholinephosphotransferase (1-16:1, 2-18:1), ER membrane (r_2533_2)
   diglyceride (1-16:1, 2-18:1) + CDP-choline => H+ + CMP + phosphatidylcholine (1-16:1, 2-18:1)  (endoplasmic reticulum membrane)
   Genes: CPT1

3496. PC (1-16:1, 2-18:1) diacylglycerol (1-18:0, 2-16:1) acyltransferase, ER membrane (r_2969_fwd)
   diglyceride (1-18:0, 2-16:1) + phosphatidylcholine (1-16:1, 2-18:1) => triglyceride (1-18:0, 2-16:1, 3-18:1) + 1-acylglycerophosphocholine (16:1)  (endoplasmic reticulum membrane)
   Genes: LRO1

3497. PC (1-16:1, 2-16:1) diacylglycerol (1-16:1, 2-18:1) acyltransferase, ER membrane (r_2989_rvs)
   triglyceride (1-16:1, 2-18:1, 3-16:1) + 1-acylglycerophosphocholine (16:1) => diglyceride (1-16:1, 2-18:1) + phosphatidylcholine (1-16:1, 2-16:1)  (endoplasmic reticulum membrane)
   Genes: LRO1

3498. PE (1-16:0, 2-16:1) diacylglycerol (1-16:1, 2-18:1) acyltransferase, ER membrane (r_2924_fwd)
   diglyceride (1-16:1, 2-18:1) + phosphatidylethanolamine (1-16:0, 2-16:1) => triglyceride (1-16:1, 2-18:1, 3-16:1) + 1-acylglycerophosphoethanolamine (16:0)  (endoplasmic reticulum membrane)
   Genes: LRO1

3499. PC (1-18:0, 2-16:1) diacylglycerol (1-16:1, 2-18:1) acyltransferase, ER membrane (r_2990_rvs)
   triglyceride (1-16:1, 2-18:1, 3-16:1) + 1-acylglycerophosphocholine (18:0) => diglyceride (1-16:1, 2-18:1) + phosphatidylcholine (1-18:0, 2-16:1)  (endoplasmic reticulum membrane)
   Genes: LRO1

3500. PE (1-16:1, 2-16:1) diacylglycerol (1-16:1, 2-18:1) acyltransferase, ER membrane (r_2925_fwd)
   diglyceride (1-16:1, 2-18:1) + phosphatidylethanolamine (1-16:1, 2-16:1) => triglyceride (1-16:1, 2-18:1, 3-16:1) + 1-acylglycerophosphoethanolamine (16:1)  (endoplasmic reticulum membrane)
   Genes: LRO1

3501. PC (1-18:1, 2-16:1) diacylglycerol (1-16:1, 2-18:1) acyltransferase, ER membrane (r_2991_rvs)
   triglyceride (1-16:1, 2-18:1, 3-16:1) + 1-acylglycerophosphocholine (18:1) => diglyceride (1-16:1, 2-18:1) + phosphatidylcholine (1-18:1, 2-16:1)  (endoplasmic reticulum membrane)
   Genes: LRO1

3502. PE (1-18:0, 2-16:1) diacylglycerol (1-16:1, 2-18:1) acyltransferase, ER membrane (r_2926_fwd)
   diglyceride (1-16:1, 2-18:1) + phosphatidylethanolamine (1-18:0, 2-16:1) => triglyceride (1-16:1, 2-18:1, 3-16:1) + 1-acylglycerophosphoethanolamine (18:0)  (endoplasmic reticulum membrane)
   Genes: LRO1

3503. PE (1-18:1, 2-16:1) diacylglycerol (1-16:1, 2-18:1) acyltransferase, ER membrane (r_2927_fwd)
   diglyceride (1-16:1, 2-18:1) + phosphatidylethanolamine (1-18:1, 2-16:1) => triglyceride (1-16:1, 2-18:1, 3-16:1) + 1-acylglycerophosphoethanolamine (18:1)  (endoplasmic reticulum membrane)
   Genes: LRO1

3504. PE (1-16:0, 2-18:1) diacylglycerol (1-16:1, 2-18:1) acyltransferase, ER membrane (r_2928_fwd)
   diglyceride (1-16:1, 2-18:1) + phosphatidylethanolamine (1-16:0, 2-18:1) => triglyceride (1-16:1, 2-18:1, 3-18:1) + 1-acylglycerophosphoethanolamine (16:0)  (endoplasmic reticulum membrane)
   Genes: LRO1

3505. PC (1-16:0, 2-18:1) diacylglycerol (1-16:1, 2-18:1) acyltransferase, ER membrane (r_2992_rvs)
   triglyceride (1-16:1, 2-18:1, 3-18:1) + 1-acylglycerophosphocholine (16:0) => diglyceride (1-16:1, 2-18:1) + phosphatidylcholine (1-16:0, 2-18:1)  (endoplasmic reticulum membrane)
   Genes: LRO1

3506. PE (1-16:1, 2-18:1) diacylglycerol (1-16:1, 2-18:1) acyltransferase, ER membrane (r_2929_fwd)
   diglyceride (1-16:1, 2-18:1) + phosphatidylethanolamine (1-16:1, 2-18:1) => triglyceride (1-16:1, 2-18:1, 3-18:1) + 1-acylglycerophosphoethanolamine (16:1)  (endoplasmic reticulum membrane)
   Genes: LRO1

3507. PC (1-16:1, 2-18:1) diacylglycerol (1-16:1, 2-18:1) acyltransferase, ER membrane (r_2993_rvs)
   triglyceride (1-16:1, 2-18:1, 3-18:1) + 1-acylglycerophosphocholine (16:1) => diglyceride (1-16:1, 2-18:1) + phosphatidylcholine (1-16:1, 2-18:1)  (endoplasmic reticulum membrane)
   Genes: LRO1

3508. PE (1-18:0, 2-18:1) diacylglycerol (1-16:1, 2-18:1) acyltransferase, ER membrane (r_2930_fwd)
   diglyceride (1-16:1, 2-18:1) + phosphatidylethanolamine (1-18:0, 2-18:1) => triglyceride (1-16:1, 2-18:1, 3-18:1) + 1-acylglycerophosphoethanolamine (18:0)  (endoplasmic reticulum membrane)
   Genes: LRO1

3509. PC (1-18:0, 2-18:1) diacylglycerol (1-16:1, 2-18:1) acyltransferase, ER membrane (r_2994_rvs)
   triglyceride (1-16:1, 2-18:1, 3-18:1) + 1-acylglycerophosphocholine (18:0) => diglyceride (1-16:1, 2-18:1) + phosphatidylcholine (1-18:0, 2-18:1)  (endoplasmic reticulum membrane)
   Genes: LRO1

3510. PE (1-18:1, 2-18:1) diacylglycerol (1-16:1, 2-18:1) acyltransferase, ER membrane (r_2931_fwd)
   diglyceride (1-16:1, 2-18:1) + phosphatidylethanolamine (1-18:1, 2-18:1) => triglyceride (1-16:1, 2-18:1, 3-18:1) + 1-acylglycerophosphoethanolamine (18:1)  (endoplasmic reticulum membrane)
   Genes: LRO1

3511. PC (1-18:1, 2-18:1) diacylglycerol (1-16:1, 2-18:1) acyltransferase, ER membrane (r_2995_rvs)
   triglyceride (1-16:1, 2-18:1, 3-18:1) + 1-acylglycerophosphocholine (18:1) => diglyceride (1-16:1, 2-18:1) + phosphatidylcholine (1-18:1, 2-18:1)  (endoplasmic reticulum membrane)
   Genes: LRO1

3512. PC (1-16:0, 2-16:1) diacylglycerol (1-16:1, 2-18:1) acyltransferase, ER membrane (r_2988_fwd)
   diglyceride (1-16:1, 2-18:1) + phosphatidylcholine (1-16:0, 2-16:1) => triglyceride (1-16:1, 2-18:1, 3-16:1) + 1-acylglycerophosphocholine (16:0)  (endoplasmic reticulum membrane)
   Genes: LRO1

3513. PC (1-16:0, 2-16:1) diacylglycerol (1-18:0, 2-18:1) acyltransferase, ER membrane (r_2996_rvs)
   triglyceride (1-18:0, 2-18:1, 3-16:1) + 1-acylglycerophosphocholine (16:0) => diglyceride (1-18:0, 2-18:1) + phosphatidylcholine (1-16:0, 2-16:1)  (endoplasmic reticulum membrane)
   Genes: LRO1

3514. cholinephosphotransferase (1-18:0, 2-18:1), ER membrane (r_2534_2)
   diglyceride (1-18:0, 2-18:1) + CDP-choline => H+ + CMP + phosphatidylcholine (1-18:0, 2-18:1)  (endoplasmic reticulum membrane)
   Genes: CPT1

3515. PC (1-18:0, 2-18:1) diacylglycerol (1-18:0, 2-16:1) acyltransferase, ER membrane (r_2970_fwd)
   diglyceride (1-18:0, 2-16:1) + phosphatidylcholine (1-18:0, 2-18:1) => triglyceride (1-18:0, 2-16:1, 3-18:1) + 1-acylglycerophosphocholine (18:0)  (endoplasmic reticulum membrane)
   Genes: LRO1

3516. PC (1-18:0, 2-16:1) diacylglycerol (1-18:0, 2-18:1) acyltransferase, ER membrane (r_2998_rvs)
   triglyceride (1-18:0, 2-18:1, 3-16:1) + 1-acylglycerophosphocholine (18:0) => diglyceride (1-18:0, 2-18:1) + phosphatidylcholine (1-18:0, 2-16:1)  (endoplasmic reticulum membrane)
   Genes: LRO1

3517. PE (1-16:0, 2-16:1) diacylglycerol (1-18:0, 2-18:1) acyltransferase, ER membrane (r_2932_fwd)
   diglyceride (1-18:0, 2-18:1) + phosphatidylethanolamine (1-16:0, 2-16:1) => triglyceride (1-18:0, 2-18:1, 3-16:1) + 1-acylglycerophosphoethanolamine (16:0)  (endoplasmic reticulum membrane)
   Genes: LRO1

3518. PC (1-16:1, 2-16:1) diacylglycerol (1-18:0, 2-18:1) acyltransferase, ER membrane (r_2997_rvs)
   triglyceride (1-18:0, 2-18:1, 3-16:1) + 1-acylglycerophosphocholine (16:1) => diglyceride (1-18:0, 2-18:1) + phosphatidylcholine (1-16:1, 2-16:1)  (endoplasmic reticulum membrane)
   Genes: LRO1

3519. PE (1-16:1, 2-16:1) diacylglycerol (1-18:0, 2-18:1) acyltransferase, ER membrane (r_2933_fwd)
   diglyceride (1-18:0, 2-18:1) + phosphatidylethanolamine (1-16:1, 2-16:1) => triglyceride (1-18:0, 2-18:1, 3-16:1) + 1-acylglycerophosphoethanolamine (16:1)  (endoplasmic reticulum membrane)
   Genes: LRO1

3520. PC (1-18:1, 2-16:1) diacylglycerol (1-18:0, 2-18:1) acyltransferase, ER membrane (r_2999_rvs)
   triglyceride (1-18:0, 2-18:1, 3-16:1) + 1-acylglycerophosphocholine (18:1) => diglyceride (1-18:0, 2-18:1) + phosphatidylcholine (1-18:1, 2-16:1)  (endoplasmic reticulum membrane)
   Genes: LRO1

3521. PE (1-18:0, 2-16:1) diacylglycerol (1-18:0, 2-18:1) acyltransferase, ER membrane (r_2934_fwd)
   diglyceride (1-18:0, 2-18:1) + phosphatidylethanolamine (1-18:0, 2-16:1) => triglyceride (1-18:0, 2-18:1, 3-16:1) + 1-acylglycerophosphoethanolamine (18:0)  (endoplasmic reticulum membrane)
   Genes: LRO1

3522. PE (1-18:1, 2-16:1) diacylglycerol (1-18:0, 2-18:1) acyltransferase, ER membrane (r_2935_fwd)
   diglyceride (1-18:0, 2-18:1) + phosphatidylethanolamine (1-18:1, 2-16:1) => triglyceride (1-18:0, 2-18:1, 3-16:1) + 1-acylglycerophosphoethanolamine (18:1)  (endoplasmic reticulum membrane)
   Genes: LRO1

3523. PE (1-16:0, 2-18:1) diacylglycerol (1-18:0, 2-18:1) acyltransferase, ER membrane (r_2936_fwd)
   diglyceride (1-18:0, 2-18:1) + phosphatidylethanolamine (1-16:0, 2-18:1) => triglyceride (1-18:0, 2-18:1, 3-18:1) + 1-acylglycerophosphoethanolamine (16:0)  (endoplasmic reticulum membrane)
   Genes: LRO1

3524. PC (1-16:0, 2-18:1) diacylglycerol (1-18:0, 2-18:1) acyltransferase, ER membrane (r_3000_rvs)
   triglyceride (1-18:0, 2-18:1, 3-18:1) + 1-acylglycerophosphocholine (16:0) => diglyceride (1-18:0, 2-18:1) + phosphatidylcholine (1-16:0, 2-18:1)  (endoplasmic reticulum membrane)
   Genes: LRO1

3525. PE (1-16:1, 2-18:1) diacylglycerol (1-18:0, 2-18:1) acyltransferase, ER membrane (r_2937_fwd)
   diglyceride (1-18:0, 2-18:1) + phosphatidylethanolamine (1-16:1, 2-18:1) => triglyceride (1-18:0, 2-18:1, 3-18:1) + 1-acylglycerophosphoethanolamine (16:1)  (endoplasmic reticulum membrane)
   Genes: LRO1

3526. PC (1-16:1, 2-18:1) diacylglycerol (1-18:0, 2-18:1) acyltransferase, ER membrane (r_3001_rvs)
   triglyceride (1-18:0, 2-18:1, 3-18:1) + 1-acylglycerophosphocholine (16:1) => diglyceride (1-18:0, 2-18:1) + phosphatidylcholine (1-16:1, 2-18:1)  (endoplasmic reticulum membrane)
   Genes: LRO1

3527. PE (1-18:0, 2-18:1) diacylglycerol (1-18:0, 2-18:1) acyltransferase, ER membrane (r_2938_fwd)
   diglyceride (1-18:0, 2-18:1) + phosphatidylethanolamine (1-18:0, 2-18:1) => triglyceride (1-18:0, 2-18:1, 3-18:1) + 1-acylglycerophosphoethanolamine (18:0)  (endoplasmic reticulum membrane)
   Genes: LRO1

3528. PC (1-18:0, 2-18:1) diacylglycerol (1-18:0, 2-18:1) acyltransferase, ER membrane (r_3002_rvs)
   triglyceride (1-18:0, 2-18:1, 3-18:1) + 1-acylglycerophosphocholine (18:0) => diglyceride (1-18:0, 2-18:1) + phosphatidylcholine (1-18:0, 2-18:1)  (endoplasmic reticulum membrane)
   Genes: LRO1

3529. PE (1-18:1, 2-18:1) diacylglycerol (1-18:0, 2-18:1) acyltransferase, ER membrane (r_2939_fwd)
   diglyceride (1-18:0, 2-18:1) + phosphatidylethanolamine (1-18:1, 2-18:1) => triglyceride (1-18:0, 2-18:1, 3-18:1) + 1-acylglycerophosphoethanolamine (18:1)  (endoplasmic reticulum membrane)
   Genes: LRO1

3530. PC (1-18:1, 2-18:1) diacylglycerol (1-18:0, 2-18:1) acyltransferase, ER membrane (r_3003_rvs)
   triglyceride (1-18:0, 2-18:1, 3-18:1) + 1-acylglycerophosphocholine (18:1) => diglyceride (1-18:0, 2-18:1) + phosphatidylcholine (1-18:1, 2-18:1)  (endoplasmic reticulum membrane)
   Genes: LRO1

3531. PC (1-16:0, 2-16:1) diacylglycerol (1-18:0, 2-18:1) acyltransferase, ER membrane (r_2996_fwd)
   diglyceride (1-18:0, 2-18:1) + phosphatidylcholine (1-16:0, 2-16:1) => triglyceride (1-18:0, 2-18:1, 3-16:1) + 1-acylglycerophosphocholine (16:0)  (endoplasmic reticulum membrane)
   Genes: LRO1

3532. PC (1-16:0, 2-16:1) diacylglycerol (1-18:1, 2-18:1) acyltransferase, ER membrane (r_3004_rvs)
   triglyceride (1-18:1, 2-18:1, 3-16:1) + 1-acylglycerophosphocholine (16:0) => diglyceride (1-18:1, 2-18:1) + phosphatidylcholine (1-16:0, 2-16:1)  (endoplasmic reticulum membrane)
   Genes: LRO1

3533. cholinephosphotransferase (1-18:1, 2-18:1), ER membrane (r_2535_2)
   diglyceride (1-18:1, 2-18:1) + CDP-choline => H+ + CMP + phosphatidylcholine (1-18:1, 2-18:1)  (endoplasmic reticulum membrane)
   Genes: CPT1

3534. PC (1-18:1, 2-18:1) diacylglycerol (1-18:0, 2-16:1) acyltransferase, ER membrane (r_2971_fwd)
   diglyceride (1-18:0, 2-16:1) + phosphatidylcholine (1-18:1, 2-18:1) => triglyceride (1-18:0, 2-16:1, 3-18:1) + 1-acylglycerophosphocholine (18:1)  (endoplasmic reticulum membrane)
   Genes: LRO1

3535. PC (1-18:1, 2-16:1) diacylglycerol (1-18:1, 2-18:1) acyltransferase, ER membrane (r_3007_rvs)
   triglyceride (1-18:1, 2-18:1, 3-16:1) + 1-acylglycerophosphocholine (18:1) => diglyceride (1-18:1, 2-18:1) + phosphatidylcholine (1-18:1, 2-16:1)  (endoplasmic reticulum membrane)
   Genes: LRO1

3536. PE (1-16:0, 2-16:1) diacylglycerol (1-18:1, 2-18:1) acyltransferase, ER membrane (r_2940_fwd)
   diglyceride (1-18:1, 2-18:1) + phosphatidylethanolamine (1-16:0, 2-16:1) => triglyceride (1-18:1, 2-18:1, 3-16:1) + 1-acylglycerophosphoethanolamine (16:0)  (endoplasmic reticulum membrane)
   Genes: LRO1

3537. PC (1-16:1, 2-16:1) diacylglycerol (1-18:1, 2-18:1) acyltransferase, ER membrane (r_3005_rvs)
   triglyceride (1-18:1, 2-18:1, 3-16:1) + 1-acylglycerophosphocholine (16:1) => diglyceride (1-18:1, 2-18:1) + phosphatidylcholine (1-16:1, 2-16:1)  (endoplasmic reticulum membrane)
   Genes: LRO1

3538. PE (1-16:1, 2-16:1) diacylglycerol (1-18:1, 2-18:1) acyltransferase, ER membrane (r_2941_fwd)
   diglyceride (1-18:1, 2-18:1) + phosphatidylethanolamine (1-16:1, 2-16:1) => triglyceride (1-18:1, 2-18:1, 3-16:1) + 1-acylglycerophosphoethanolamine (16:1)  (endoplasmic reticulum membrane)
   Genes: LRO1

3539. PC (1-18:0, 2-16:1) diacylglycerol (1-18:1, 2-18:1) acyltransferase, ER membrane (r_3006_rvs)
   triglyceride (1-18:1, 2-18:1, 3-16:1) + 1-acylglycerophosphocholine (18:0) => diglyceride (1-18:1, 2-18:1) + phosphatidylcholine (1-18:0, 2-16:1)  (endoplasmic reticulum membrane)
   Genes: LRO1

3540. PE (1-18:0, 2-16:1) diacylglycerol (1-18:1, 2-18:1) acyltransferase, ER membrane (r_2942_fwd)
   diglyceride (1-18:1, 2-18:1) + phosphatidylethanolamine (1-18:0, 2-16:1) => triglyceride (1-18:1, 2-18:1, 3-16:1) + 1-acylglycerophosphoethanolamine (18:0)  (endoplasmic reticulum membrane)
   Genes: LRO1

3541. PE (1-18:1, 2-16:1) diacylglycerol (1-18:1, 2-18:1) acyltransferase, ER membrane (r_2943_fwd)
   diglyceride (1-18:1, 2-18:1) + phosphatidylethanolamine (1-18:1, 2-16:1) => triglyceride (1-18:1, 2-18:1, 3-16:1) + 1-acylglycerophosphoethanolamine (18:1)  (endoplasmic reticulum membrane)
   Genes: LRO1

3542. PE (1-16:0, 2-18:1) diacylglycerol (1-18:1, 2-18:1) acyltransferase, ER membrane (r_2944_fwd)
   diglyceride (1-18:1, 2-18:1) + phosphatidylethanolamine (1-16:0, 2-18:1) => triglyceride (1-18:1, 2-18:1, 3-18:1) + 1-acylglycerophosphoethanolamine (16:0)  (endoplasmic reticulum membrane)
   Genes: LRO1

3543. PC (1-16:0, 2-18:1) diacylglycerol (1-18:1, 2-18:1) acyltransferase, ER membrane (r_3008_rvs)
   triglyceride (1-18:1, 2-18:1, 3-18:1) + 1-acylglycerophosphocholine (16:0) => diglyceride (1-18:1, 2-18:1) + phosphatidylcholine (1-16:0, 2-18:1)  (endoplasmic reticulum membrane)
   Genes: LRO1

3544. PE (1-16:1, 2-18:1) diacylglycerol (1-18:1, 2-18:1) acyltransferase, ER membrane (r_2945_fwd)
   diglyceride (1-18:1, 2-18:1) + phosphatidylethanolamine (1-16:1, 2-18:1) => triglyceride (1-18:1, 2-18:1, 3-18:1) + 1-acylglycerophosphoethanolamine (16:1)  (endoplasmic reticulum membrane)
   Genes: LRO1

3545. PC (1-16:1, 2-18:1) diacylglycerol (1-18:1, 2-18:1) acyltransferase, ER membrane (r_3009_rvs)
   triglyceride (1-18:1, 2-18:1, 3-18:1) + 1-acylglycerophosphocholine (16:1) => diglyceride (1-18:1, 2-18:1) + phosphatidylcholine (1-16:1, 2-18:1)  (endoplasmic reticulum membrane)
   Genes: LRO1

3546. PE (1-18:0, 2-18:1) diacylglycerol (1-18:1, 2-18:1) acyltransferase, ER membrane (r_2946_fwd)
   diglyceride (1-18:1, 2-18:1) + phosphatidylethanolamine (1-18:0, 2-18:1) => triglyceride (1-18:1, 2-18:1, 3-18:1) + 1-acylglycerophosphoethanolamine (18:0)  (endoplasmic reticulum membrane)
   Genes: LRO1

3547. PC (1-18:0, 2-18:1) diacylglycerol (1-18:1, 2-18:1) acyltransferase, ER membrane (r_3010_rvs)
   triglyceride (1-18:1, 2-18:1, 3-18:1) + 1-acylglycerophosphocholine (18:0) => diglyceride (1-18:1, 2-18:1) + phosphatidylcholine (1-18:0, 2-18:1)  (endoplasmic reticulum membrane)
   Genes: LRO1

3548. PE (1-18:1, 2-18:1) diacylglycerol (1-18:1, 2-18:1) acyltransferase, ER membrane (r_2947_fwd)
   diglyceride (1-18:1, 2-18:1) + phosphatidylethanolamine (1-18:1, 2-18:1) => triglyceride (1-18:1, 2-18:1, 3-18:1) + 1-acylglycerophosphoethanolamine (18:1)  (endoplasmic reticulum membrane)
   Genes: LRO1

3549. PC (1-18:1, 2-18:1) diacylglycerol (1-18:1, 2-18:1) acyltransferase, ER membrane (r_3011_rvs)
   triglyceride (1-18:1, 2-18:1, 3-18:1) + 1-acylglycerophosphocholine (18:1) => diglyceride (1-18:1, 2-18:1) + phosphatidylcholine (1-18:1, 2-18:1)  (endoplasmic reticulum membrane)
   Genes: LRO1

3550. PC (1-16:0, 2-16:1) diacylglycerol (1-18:1, 2-18:1) acyltransferase, ER membrane (r_3004_fwd)
   diglyceride (1-18:1, 2-18:1) + phosphatidylcholine (1-16:0, 2-16:1) => triglyceride (1-18:1, 2-18:1, 3-16:1) + 1-acylglycerophosphocholine (16:0)  (endoplasmic reticulum membrane)
   Genes: LRO1

3551. LPC phospholipase B (16:0), ER membrane (r_3030)
   H2O + 1-acylglycerophosphocholine (16:0) => H+ + palmitate + sn-glycero-3-phosphocholine  (endoplasmic reticulum membrane)
   Genes: NTE1

3552. fatty-acid--CoA ligase (hexadecanoate), ER membrane (r_2196_1_fwd)
   CoA + ATP + palmitate => palmitoyl-CoA + AMP + diphosphate  (endoplasmic reticulum membrane)
   Genes: FAA4

3553. elongase II (3-oxooctadecanoyl-CoA) (r_2156)
   malonyl-CoA + H+ + palmitoyl-CoA => CoA + CO2 + 3-oxooctadecanoyl-CoA  (endoplasmic reticulum membrane)
   Genes: ELO2

3554. B-ketoacyl-CoA reductase (3-hydroxyoctadecanoyl-CoA) (r_2163)
   H+ + 3-oxooctadecanoyl-CoA + NADPH => NADP(+) + 3-hydroxyoctadecanoyl-CoA  (endoplasmic reticulum membrane)
   Genes: IFA38

3555. B-hydroxyacyl-CoA dehydratase (trans-octadec-2-enoyl-CoA) (r_2170_fwd)
   3-hydroxyoctadecanoyl-CoA => H2O + trans-octadec-2-enoyl-CoA  (endoplasmic reticulum membrane)
   Genes: PHS1

3556. B-hydroxyacyl-CoA dehydratase (trans-octadec-2-enoyl-CoA) (r_2170_rvs)
   H2O + trans-octadec-2-enoyl-CoA => 3-hydroxyoctadecanoyl-CoA  (endoplasmic reticulum membrane)
   Genes: PHS1

3557. trans-2-enoyl-CoA reductase (n-C18:0CoA) (r_2177)
   H+ + NADPH + trans-octadec-2-enoyl-CoA => stearoyl-CoA + NADP(+)  (endoplasmic reticulum membrane)
   Genes: TSC13

3558. fatty-acid--CoA ligase (octadecanoate), ER membrane (r_2198_1_rvs)
   stearoyl-CoA + AMP + diphosphate => CoA + ATP + stearate  (endoplasmic reticulum membrane)
   Genes: FAA4

3559. fatty-acid--CoA ligase (octadecanoate), ER membrane (r_2198_1_fwd)
   CoA + ATP + stearate => stearoyl-CoA + AMP + diphosphate  (endoplasmic reticulum membrane)
   Genes: FAA4

3560. fatty-acid--CoA ligase (octadecanoate), ER membrane (r_2198_2_rvs)
   stearoyl-CoA + AMP + diphosphate => CoA + ATP + stearate  (endoplasmic reticulum membrane)
   Genes: FAA1

3561. fatty-acid--CoA ligase (octadecanoate), ER membrane (r_2198_2_fwd)
   CoA + ATP + stearate => stearoyl-CoA + AMP + diphosphate  (endoplasmic reticulum membrane)
   Genes: FAA1

3562. glycerol-3-phosphate acyltransferase (18:0), ER membrane (r_2310)
   stearoyl-CoA + glycerol 3-phosphate => CoA + 1-acyl-sn-glycerol 3-phosphate (18:0)  (endoplasmic reticulum membrane)
   Genes: GPT2

3563. 1-acyl-sn-glycerol-3-phosphate acyltransferase (1-18:0, 2-16:1), ER membrane (r_2336)
   palmitoleoyl-CoA(4-) + 1-acyl-sn-glycerol 3-phosphate (18:0) => CoA + phosphatidate (1-18:0, 2-16:1)  (endoplasmic reticulum membrane)
   Genes: ALE1

3564. CDP-diacylglycerol synthase (1-18:0, 2-16:1), ER membrane (r_2434_fwd)
   H+ + phosphatidate (1-18:0, 2-16:1) + CTP => diphosphate + CDP-diacylglycerol (1-18:0, 2-16:1)  (endoplasmic reticulum membrane)
   Genes: CDS1